bin2.fa_assembly.RAST.mdl (vicru93/Community-scale-metabolic-modelling-in-AD): Alternate Carbon Metabolism
Organism: an organism or community that the file does not name
8 reactions and 11 genes.
The model file names no subsystems; reactions are grouped by the subsystem or pathway that their identifiers have in BiGG, VMH, KEGG or MetaCyc, so a group may be only a fragment of its pathway.

reaction | equation | compartment | EC | gene rule | PMID
Lactose galactohydrolase | H2O + LACT <=> D-Glucose + Galactose | cytosol | 3.2.1.108, 3.2.1.23 | bin2.fa_assembly.RAST.CDS.1664 and bin2.fa_assembly.RAST.CDS.1664_mRNA | -
Amylomaltase (maltohexaose) | Maltose + Maltohexaose <=> D-Glucose + Maltoheptaose | cytosol | 2.4.1.25 | bin2.fa_assembly.RAST.CDS.1924_mRNA and bin2.fa_assembly.RAST.CDS.1924 | -
D-mannose-6-phosphate aldose-ketose-isomerase | D-mannose-6-phosphate <=> D-fructose-6-phosphate | cytosol | 5.3.1.8 | bin2.fa_assembly.RAST.CDS.1623 and bin2.fa_assembly.RAST.CDS.1623_mRNA | -
Glycolate oxidase | Glycolate + Ubiquinone-8 => Glyoxalate + Ubiquinol-8 | cytosol | - | bin2.fa_assembly.RAST.CDS.655 | -
Glycolate oxidase | Glycolate + Menaquinone 8 => Glyoxalate + Menaquinol 8 | cytosol | - | bin2.fa_assembly.RAST.CDS.655 | -
Maltodextrin phosphorylase (maltohexaose) | Phosphate + Maltohexaose <=> Glucose-1-phosphate + Maltopentaose | cytosol | - | bin2.fa_assembly.RAST.CDS.1755_mRNA and bin2.fa_assembly.RAST.CDS.1691 and bin2.fa_assembly.RAST.CDS.1691_mRNA and bin2.fa_assembly.RAST.CDS.1755 | -
Maltodextrin phosphorylase (maltopentaose) | Phosphate + Maltopentaose <=> Glucose-1-phosphate + Maltotetraose | cytosol | - | bin2.fa_assembly.RAST.CDS.1755_mRNA and bin2.fa_assembly.RAST.CDS.1691 and bin2.fa_assembly.RAST.CDS.1691_mRNA and bin2.fa_assembly.RAST.CDS.1755 | -
Glycolate oxidase | Glycolate + 2-Demethylmenaquinone 8 => Glyoxalate + 2-Demethylmenaquinol 8 | cytosol | - | bin2.fa_assembly.RAST.CDS.655 | -